# Biosynthesis of secondary metabolites - Xylanibacter ruminicola (part 2 of 2)
KEGG pathway pru01110
Organism: Xylanibacter ruminicola (Prokaryotes > Bacteria > Bacteroidota > Xylanibacter)
Derived from the reference map by orthology, which does not show that the pathway is active here.

## Further reactions
D-Fructose 6-phosphate <=> D-Mannose 6-phosphate. D-Mannose 6-phosphate <=> D-Fructose 6-phosphate (R00772, EC 5.3.1.8). Catalysed by mannose-6-phosphate isomerase: manA (PRU_2880).
D-Mannose 6-phosphate <=> D-Mannose 1-phosphate (R01818, EC 5.4.2.8). Catalysed by phosphomannomutase: PRU_0304, PRU_0975.
D-Mannose 1-phosphate <=> GDP-mannose. GTP + D-Mannose 1-phosphate <=> Diphosphate + GDP-mannose (R00885, EC 2.7.7.13). Catalysed by mannose-1-phosphate guanylyltransferase: PRU_0433, PRU_1376, PRU_1770, PRU_2758.
Anthraniloyl-CoA <=> 2-Methylquinolin-4-ol. Anthraniloyl-CoA + 2 Malonyl-CoA <=> 2-Methylquinolin-4-ol + 3 CO2 + 3 CoA (R12049, EC 2.3.1.-). Catalysed by acyl carrier protein: acpP (PRU_2562).
Indoleglycerol phosphate <=> Indole. Indoleglycerol phosphate <=> Indole + D-Glyceraldehyde 3-phosphate (R02340, EC 4.2.1.20). Catalysed by tryptophan synthase alpha chain: trpA; tryptophan synthase beta chain: trpB; tryptophan synthase beta chain: PRU_1351.
L-Methionine <=> S-Adenosyl-L-methionine. Orthophosphate + Diphosphate + S-Adenosyl-L-methionine <=> ATP + L-Methionine + H2O (R00177, EC 2.5.1.6). Catalysed by S-adenosylmethionine synthetase: metK (PRU_2294).
(S)-Malate <=> Oxaloacetate. (S)-Malate + NAD+ <=> Oxaloacetate + NADH + H+ (R00342, EC 1.1.1.37). Catalysed by malate dehydrogenase: PRU_2158.
ADP-glucose <=> Amylose. ADP-glucose + Amylose <=> ADP + Amylose (R02421, EC 2.4.1.21). Catalysed by starch synthase: PRU_0992.
Amylose <=> Starch (R02110, EC 2.4.1.18). Catalysed by 1,4-alpha-glucan branching enzyme: PRU_1305.
L-Arogenate <=> L-Phenylalanine. L-Arogenate <=> L-Phenylalanine + H2O + CO2 (R00691, EC 4.2.1.51, 4.2.1.91). Catalysed by cyclohexadienyl dehydratase: pheC; prephenate dehydratase: PRU_1174.
trans,trans-Farnesyl diphosphate <=> di-trans,poly-cis-Undecaprenyl diphosphate. trans,trans-Farnesyl diphosphate + 8 Isopentenyl diphosphate <=> di-trans,poly-cis-Undecaprenyl diphosphate + 8 Diphosphate (R06447, EC 2.5.1.31). Catalysed by undecaprenyl diphosphate synthase: uppS (PRU_2282).
trans,trans-Farnesyl diphosphate <=> all-trans-Octaprenyl diphosphate. trans,trans-Farnesyl diphosphate + 5 Isopentenyl diphosphate <=> all-trans-Octaprenyl diphosphate + 5 Diphosphate (R09248, EC 2.5.1.90). Catalysed by octaprenyl-diphosphate synthase: PRU_2484.
Acyl-carrier protein + Malonyl-CoA <=> Malonyl-[acyl-carrier protein]. Malonyl-CoA + Acyl-carrier protein <=> CoA + Malonyl-[acyl-carrier protein] (R01626, EC 2.3.1.39). Catalysed by [acyl-carrier-protein] S-malonyltransferase: fabD (PRU_0675).
Acetate <=> Acetyl-CoA. ATP + Acetate + CoA <=> AMP + Diphosphate + Acetyl-CoA (R00235, EC 6.2.1.1). Catalysed by acetyl-CoA synthetase: PRU_2205.
cis-beta-D-Glucosyl-2-hydroxycinnamate <=> cis-2-Hydroxycinnamate. cis-beta-D-Glucosyl-2-hydroxycinnamate + H2O <=> cis-2-Hydroxycinnamate + D-Glucose (R04998, EC 3.2.1.21). Catalysed by beta-glucosidase: bglX (PRU_0416), PRU_1167, PRU_1812, PRU_1940, PRU_1956, PRU_2312, PRU_2590, PRU_2655, PRU_2693, PRU_2730, PRU_2786.
Malonyl-CoA <=> Dodecanoyl-[acyl-carrier protein]. Malonyl-CoA + Acetyl-CoA <=> Dodecanoyl-[acyl-carrier protein] (R11671). Catalysed by 3-oxoacyl-[acyl-carrier protein] reductase: fabG (PRU_0297); [acyl-carrier-protein] S-malonyltransferase: fabD.
L-Aspartate <=> Oxaloacetate. L-Aspartate + 2-Oxoglutarate <=> Oxaloacetate + L-Glutamate (R00355, EC 2.6.1.1). Catalysed by aspartate aminotransferase: PRU_1300, aatA.
Oxaloacetate <=> Phosphoenolpyruvate. ATP + Oxaloacetate <=> ADP + Phosphoenolpyruvate + CO2 (R00341, EC 4.1.1.49). Catalysed by phosphoenolpyruvate carboxykinase (ATP): pckA (PRU_2279).
Pyruvate <=> Phosphoenolpyruvate. ATP + Pyruvate <=> ADP + Phosphoenolpyruvate (R00200, EC 2.7.1.40). Catalysed by pyruvate kinase: pyk (PRU_0684).
Pyruvate <=> Acetyl-CoA. Pyruvate + CoA + NAD+ <=> Acetyl-CoA + CO2 + NADH + H+ (R00209, EC 1.2.1.104). Catalysed by dihydrolipoyl dehydrogenase: PRU_2044.
Pyruvate <=> Acetyl-CoA. 2 Reduced ferredoxin + Acetyl-CoA + CO2 + 2 H+ <=> 2 Oxidized ferredoxin + Pyruvate + CoA (R01196, EC 1.2.7.1, 1.2.7.11). Catalysed by 2-oxoglutarate/2-oxoacid ferredoxin oxidoreductase subunit alpha: PRU_1149, PRU_2267; 2-oxoglutarate/2-oxoacid ferredoxin oxidoreductase subunit beta: PRU_2268; pyruvate-ferredoxin/flavodoxin oxidoreductase: nifJ (PRU_1235).
L-Tyrosine <=> 3-(4-Hydroxyphenyl)pyruvate. L-Tyrosine + 2-Oxoglutarate <=> 3-(4-Hydroxyphenyl)pyruvate + L-Glutamate (R00734, EC 2.6.1.1, 2.6.1.9). Catalysed by aspartate aminotransferase: PRU_1300, aatA; histidinol-phosphate aminotransferase: hisC, PRU_2906.
Dimethylallyl diphosphate <=> tRNA containing 6-isopentenyladenosine. Dimethylallyl diphosphate + tRNA adenine <=> Diphosphate + tRNA containing 6-isopentenyladenosine (R01122, EC 2.5.1.75). Catalysed by tRNA dimethylallyltransferase: miaA_1 (PRU_0705), miaA_2 (PRU_1663).
Dimethylallyl diphosphate <=> 1-Hydroxy-2-methyl-2-butenyl 4-diphosphate. Dimethylallyl diphosphate + 2 Oxidized ferredoxin + H2O <=> 1-Hydroxy-2-methyl-2-butenyl 4-diphosphate + 2 Reduced ferredoxin + 2 H+ (R08210, EC 1.17.7.4). Catalysed by 4-hydroxy-3-methylbut-2-en-1-yl diphosphate reductase: ispH.
2-Oxoglutarate <=> Succinyl-CoA. 2 Reduced ferredoxin + Succinyl-CoA + CO2 + 2 H+ <=> 2 Oxidized ferredoxin + 2-Oxoglutarate + CoA (R01197, EC 1.2.7.11, 1.2.7.3). Catalysed by 2-oxoglutarate/2-oxoacid ferredoxin oxidoreductase subunit alpha: PRU_1149, PRU_2267; 2-oxoglutarate/2-oxoacid ferredoxin oxidoreductase subunit beta: PRU_2268; 2-oxoglutarate ferredoxin oxidoreductase subunit delta: PRU_1150; 2-oxoglutarate ferredoxin oxidoreductase subunit gamma: PRU_1147.
2-Oxoglutarate <=> Succinyl-CoA. 2-Oxoglutarate + CoA + NAD+ <=> Succinyl-CoA + CO2 + NADH + H+ (R08549, EC 1.2.1.105). Catalysed by dihydrolipoyl dehydrogenase: PRU_2044.
L-Glutamate <=> 2-Oxoglutarate. 2 L-Glutamate + NADP+ <=> L-Glutamine + 2-Oxoglutarate + NADPH + H+ (R00114, EC 1.4.1.13). Catalysed by glutamate synthase (NADPH) large chain: gltA_2 (PRU_1960); glutamate synthase (NADPH) small chain: gltA_1 (PRU_0699), gltD (PRU_1959).
L-Glutamate <=> L-Glutamyl 5-phosphate. ATP + L-Glutamate <=> ADP + L-Glutamyl 5-phosphate (R00239, EC 2.7.2.11). Catalysed by glutamate 5-kinase: proB (PRU_2207).
N-Acetyl-L-glutamate <=> N-Acetyl-L-glutamate 5-phosphate. ATP + N-Acetyl-L-glutamate <=> ADP + N-Acetyl-L-glutamate 5-phosphate (R02649, EC 2.7.2.8). Catalysed by acetylglutamate kinase: argB (PRU_2621).
Uroporphyrinogen I <=> Coproporphyrinogen I. Uroporphyrinogen I <=> Coproporphyrinogen I + 4 CO2 (R04972, EC 4.1.1.37). Catalysed by uroporphyrinogen decarboxylase: hemE.
Coproporphyrinogen III <=> Coproporphyrin III. Coproporphyrinogen III + 3 Oxygen <=> Coproporphyrin III + 3 Hydrogen peroxide (R04178, EC 1.3.3.15). Catalysed by protoporphyrinogen/coproporphyrinogen III oxidase: hemG.
3-Phospho-D-glycerate <=> 3-Phospho-D-glyceroyl phosphate. ATP + 3-Phospho-D-glycerate <=> ADP + 3-Phospho-D-glyceroyl phosphate (R01512, EC 2.7.2.3). Catalysed by phosphoglycerate kinase: pgk (PRU_1634).
3-Phospho-D-glycerate <=> 3-Phosphonooxypyruvate. 3-Phospho-D-glycerate + NAD+ <=> 3-Phosphonooxypyruvate + NADH + H+ (R01513, EC 1.1.1.95). Catalysed by D-3-phosphoglycerate dehydrogenase / 2-oxoglutarate reductase: serA (PRU_1036).
L-Serine <=> O-Phospho-L-serine. O-Phospho-L-serine + H2O <=> L-Serine + Orthophosphate (R00582, EC 3.1.3.3). Catalysed by phosphoserine phosphatase: serB (PRU_1999).
O-Phospho-L-serine <=> 3-Phosphonooxypyruvate. O-Phospho-L-serine + 2-Oxoglutarate <=> 3-Phosphonooxypyruvate + L-Glutamate (R04173, EC 2.6.1.52). Catalysed by phosphoserine aminotransferase: serC (PRU_1038).
L-Cystathionine <=> L-Homocysteine. L-Cystathionine + H2O <=> L-Homocysteine + Ammonia + Pyruvate (R01286, EC 4.4.1.13). Catalysed by cysteine-S-conjugate beta-lyase: PRU_2309.
L-Homocysteine <=> L-Methionine. 5-Methyltetrahydrofolate + L-Homocysteine <=> Tetrahydrofolate + L-Methionine (R00946, EC 2.1.1.13). Catalysed by 5-methyltetrahydrofolate--homocysteine methyltransferase: metH (PRU_0799).
2-(2'-Methylthio)ethylmalic acid <=> 3-(2'-Methylthio)ethylmalic acid (R08620, EC 4.2.1.170). Catalysed by 3-isopropylmalate/(R)-2-methylmalate dehydratase large subunit: leuC.
2-Oxo-5-methylthiopentanoic acid <=> Homomethionine. 2-Oxo-5-methylthiopentanoic acid + L-Amino acid <=> Homomethionine + 2-Oxo acid (R08622, EC 2.6.1.-). Catalysed by branched-chain amino acid aminotransferase: ilvE.
D-Glycerate <=> 2-Phospho-D-glycerate. D-Glycerate + ATP <=> 2-Phospho-D-glycerate + ADP (R08572, EC 2.7.1.165). Catalysed by glycerate 2-kinase: PRU_1696.
2-Phospho-D-glycerate <=> Phosphoenolpyruvate. 2-Phospho-D-glycerate <=> Phosphoenolpyruvate + H2O (R00658, EC 4.2.1.11). Catalysed by enolase 1/2/3: eno (PRU_1102).
2-Phospho-D-glycerate <=> 3-Phospho-D-glycerate (R01518, EC 5.4.2.12). Catalysed by 2,3-bisphosphoglycerate-independent phosphoglycerate mutase: gpmI (PRU_2355); 2,3-bisphosphoglycerate-independent phosphoglycerate mutase: PRU_1017.
Ammonia <=> L-Glutamine. L-Glutamine + H2O <=> L-Glutamate + Ammonia (R00256, EC 3.5.1.2, 6.3.5.5). Catalysed by glutaminase: PRU_0658; carbamoyl-phosphate synthase large subunit: carB, PRU_1030.
L-Proline <=> (S)-1-Pyrroline-5-carboxylate. L-Proline + NAD+ <=> (S)-1-Pyrroline-5-carboxylate + NADH + H+ (R01248, EC 1.5.1.2). Catalysed by pyrroline-5-carboxylate reductase: proC (PRU_2202).
L-Proline <=> (S)-1-Pyrroline-5-carboxylate. L-Proline + NADP+ <=> (S)-1-Pyrroline-5-carboxylate + NADPH + H+ (R01251, EC 1.5.1.2). Catalysed by pyrroline-5-carboxylate reductase: proC.
CDP-diacylglycerol <=> Phosphatidylserine. CDP-diacylglycerol + L-Serine <=> CMP + Phosphatidylserine (R01800, EC 2.7.8.8). Catalysed by CDP-diacylglycerol---serine O-phosphatidyltransferase: PRU_1894.
Phosphatidylserine <=> Phosphatidylethanolamine. Phosphatidylserine <=> Phosphatidylethanolamine + CO2 (R02055, EC 4.1.1.65). Catalysed by phosphatidylserine decarboxylase: psd (PRU_1895).
Phosphatidate <=> CDP-diacylglycerol. CTP + Phosphatidate <=> Diphosphate + CDP-diacylglycerol (R01799, EC 2.7.7.41). Catalysed by phosphatidate cytidylyltransferase: cdsA (PRU_0045).
Phosphatidate <=> 1-Acyl-sn-glycerol 3-phosphate. Phosphatidate + CoA <=> 1-Acyl-sn-glycerol 3-phosphate + Acyl-CoA (R02241, EC 2.3.1.51). Catalysed by 1-acyl-sn-glycerol-3-phosphate acyltransferase: PRU_1611.
L-Glutamate 5-semialdehyde <=> L-Glutamyl 5-phosphate. L-Glutamate 5-semialdehyde + Orthophosphate + NADP+ <=> L-Glutamyl 5-phosphate + NADPH + H+ (R03313, EC 1.2.1.41). Catalysed by glutamate-5-semialdehyde dehydrogenase: proA (PRU_2208).
N-Acetyl-L-glutamate 5-semialdehyde <=> N-Acetyl-L-glutamate 5-phosphate. N-Acetyl-L-glutamate 5-semialdehyde + Orthophosphate + NADP+ <=> N-Acetyl-L-glutamate 5-phosphate + NADPH + H+ (R03443, EC 1.2.1.38). Catalysed by N-acetyl-gamma-glutamyl-phosphate reductase: argC (PRU_2200).
sn-Glycerol 3-phosphate <=> Glycerone phosphate. sn-Glycerol 3-phosphate + NAD+ <=> Glycerone phosphate + NADH + H+ (R00842, EC 1.1.1.94). Catalysed by glycerol-3-phosphate dehydrogenase (NAD(P)+): PRU_1692.
sn-Glycerol 3-phosphate <=> Glycerone phosphate. sn-Glycerol 3-phosphate + NADP+ <=> Glycerone phosphate + NADPH + H+ (R00844, EC 1.1.1.94). Catalysed by glycerol-3-phosphate dehydrogenase (NAD(P)+): PRU_1692.
D-Ribulose 5-phosphate <=> D-Xylulose 5-phosphate (R01529, EC 5.1.3.1). Catalysed by ribulose-phosphate 3-epimerase: rpe (PRU_0232).
2-Polyprenyl-6-methoxy-1,4-benzoquinone <=> 2-Polyprenyl-3-methyl-6-methoxy-1,4-benzoquinone. 2-Polyprenyl-6-methoxy-1,4-benzoquinone + S-Adenosyl-L-methionine <=> 2-Polyprenyl-3-methyl-6-methoxy-1,4-benzoquinone + S-Adenosyl-L-homocysteine (R08774). Catalysed by demethylmenaquinone methyltransferase / 2-methoxy-6-polyprenyl-1,4-benzoquinol methylase: ubiE.
D-Fructose 6-phosphate <=> D-Fructose 1,6-bisphosphate. ATP + D-Fructose 6-phosphate <=> ADP + D-Fructose 1,6-bisphosphate (R00756, EC 2.7.1.11). Catalysed by 6-phosphofructokinase 1: pfkA (PRU_1201).
D-Fructose 1,6-bisphosphate <=> Glycerone phosphate + D-Glyceraldehyde 3-phosphate (R01068, EC 4.1.2.13). Catalysed by fructose-bisphosphate aldolase, class II: fba (PRU_2062).
D-Glyceraldehyde 3-phosphate <=> Glycerone phosphate (R01015, EC 5.3.1.1). Catalysed by triosephosphate isomerase (TIM): tpiA (PRU_1860).
D-Glyceraldehyde 3-phosphate <=> 3-Phospho-D-glyceroyl phosphate. D-Glyceraldehyde 3-phosphate + Orthophosphate + NAD+ <=> 3-Phospho-D-glyceroyl phosphate + NADH + H+ (R01061, EC 1.2.1.12). Catalysed by glyceraldehyde 3-phosphate dehydrogenase (phosphorylating): gap (PRU_1674).
D-Glyceraldehyde 3-phosphate + D-Fructose 6-phosphate <=> D-Erythrose 4-phosphate + D-Xylulose 5-phosphate. D-Fructose 6-phosphate + D-Glyceraldehyde 3-phosphate <=> D-Erythrose 4-phosphate + D-Xylulose 5-phosphate (R01067, EC 2.2.1.1). Catalysed by transketolase: PRU_0393.
D-Glyceraldehyde 3-phosphate + Sedoheptulose 7-phosphate <=> D-Xylulose 5-phosphate + D-Ribose 5-phosphate. Sedoheptulose 7-phosphate + D-Glyceraldehyde 3-phosphate <=> D-Ribose 5-phosphate + D-Xylulose 5-phosphate (R01641, EC 2.2.1.1). Catalysed by transketolase: PRU_0393.
D-Ribose 5-phosphate <=> 5-Phospho-alpha-D-ribose 1-diphosphate. ATP + D-Ribose 5-phosphate <=> AMP + 5-Phospho-alpha-D-ribose 1-diphosphate (R01049, EC 2.7.6.1). Catalysed by ribose-phosphate pyrophosphokinase: prs (PRU_0673).
D-Ribose 5-phosphate <=> D-Ribulose 5-phosphate (R01056, EC 5.3.1.6). Catalysed by ribose 5-phosphate isomerase B: rpiB (PRU_0392).
D-Fructose 6-phosphate <=> D-Fructose 1,6-bisphosphate. D-Fructose 1,6-bisphosphate + H2O <=> D-Fructose 6-phosphate + Orthophosphate (R00762, EC 3.1.3.11). Catalysed by fructose-1,6-bisphosphatase III: PRU_0476.
D-Fructose 6-phosphate <=> D-Fructose 1,6-bisphosphate. Diphosphate + D-Fructose 6-phosphate <=> Orthophosphate + D-Fructose 1,6-bisphosphate (R00764, EC 2.7.1.90). Catalysed by diphosphate-dependent phosphofructokinase: PRU_0792.
2-Oxoadipate <=> Glutaryl-CoA. 2-Oxoadipate + CoA + NAD+ <=> Glutaryl-CoA + CO2 + NADH + H+ (R01933, EC 1.2.1.-). Catalysed by dihydrolipoyl dehydrogenase: PRU_2044.
Indole <=> L-Tryptophan. L-Serine + Indole <=> L-Tryptophan + H2O (R00674, EC 4.2.1.20). Catalysed by tryptophan synthase alpha chain: trpA; tryptophan synthase beta chain: trpB; tryptophan synthase beta chain: PRU_1351.
meso-2,6-Diaminoheptanedioate <=> L-2-Amino-6-oxoheptanedioate. meso-2,6-Diaminoheptanedioate + NADP+ + H2O <=> L-2-Amino-6-oxoheptanedioate + Ammonia + NADPH + H+ (R02755, EC 1.4.1.16). Catalysed by diaminopimelate dehydrogenase: PRU_2042.
L-Arginine <=> Agmatine. L-Arginine <=> Agmatine + CO2 (R00566, EC 4.1.1.19). Catalysed by arginine decarboxylase: speA (PRU_2625).
Agmatine <=> N1-[(S)-3-amino-3-carboxypropyl]agmatine. N1-[(S)-3-amino-3-carboxypropyl]agmatine + NADP+ + H2O <=> Agmatine + L-Aspartate 4-semialdehyde + NADPH + H+ (R13291, EC 1.5.1.55). Catalysed by carboxyaminopropylagmatine dehydrogenase: lys1 (PRU_0067).
N1-[(S)-3-amino-3-carboxypropyl]agmatine <=> N1-(3-Aminopropyl)agmatine. N1-[(S)-3-amino-3-carboxypropyl]agmatine <=> N1-(3-Aminopropyl)agmatine + CO2 (R13284, EC 4.1.1.127). Catalysed by carboxyaminopropylagmatine decarboxylase: nspC (PRU_0887).
(S)-Malate <=> Fumarate. (S)-Malate <=> Fumarate + H2O (R01082, EC 4.2.1.2). Catalysed by fumarate hydratase, class I: PRU_0119.
D-Glucose 1-phosphate <=> alpha-D-Glucose 6-phosphate (R00959, EC 5.4.2.2). Catalysed by phosphoglucomutase: PRU_1071.
alpha-D-Glucose 6-phosphate <=> beta-D-Glucose 6-phosphate (R02739, EC 5.3.1.9). Catalysed by glucose-6-phosphate isomerase: pgi (PRU_1785).
alpha-D-Glucose 6-phosphate <=> beta-D-Fructose 6-phosphate (R02740, EC 5.3.1.9). Catalysed by glucose-6-phosphate isomerase: pgi.
alpha-D-Glucose 6-phosphate <=> D-Fructose 6-phosphate (R13199, EC 5.3.1.9). Catalysed by glucose-6-phosphate isomerase: pgi.
D-Glucose 1-phosphate <=> D-Glucose 6-phosphate (R08639, EC 5.4.2.2). Catalysed by phosphoglucomutase: PRU_1071.
D-Glucose 6-phosphate <=> D-Glucose. ATP + D-Glucose <=> ADP + D-Glucose 6-phosphate (R00299, EC 2.7.1.2). Catalysed by glucokinase: glkA (PRU_0241), PRU_0395, PRU_1688, PRU_1689, PRU_1690, PRU_2364.
D-Glucose 6-phosphate <=> D-Fructose 6-phosphate (R00771, EC 5.3.1.9). Catalysed by glucose-6-phosphate isomerase: pgi.
D-Glucose 6-phosphate <=> 1D-myo-Inositol 3-phosphate (R07324, EC 5.5.1.4). Catalysed by myo-inositol-1-phosphate synthase: PRU_1281.
1D-myo-Inositol 3-phosphate <=> myo-Inositol. 1D-myo-Inositol 3-phosphate + H2O <=> myo-Inositol + Orthophosphate (R01187, EC 3.1.3.25). Catalysed by myo-inositol-1(or 4)-monophosphatase: PRU_1146.
Starch <=> D-Glucose 1-phosphate. Starch + Orthophosphate <=> Amylose + D-Glucose 1-phosphate (R02111, EC 2.4.1.1). Catalysed by glycogen phosphorylase: malP (PRU_0671); 4-alpha-glucanotransferase: PRU_1371, PRU_2751; pullulanase: pulA (PRU_2749).
Starch <=> Maltose + Dextrin. Starch <=> Dextrin + Maltose (R02112, EC 3.2.1.1). Catalysed by alpha-amylase: PRU_2685; alpha-amylase: PRU_1659.
Maltodextrin <=> Maltose. Maltodextrin + H2O <=> Maltose (R11262, EC 3.2.1.1). Catalysed by alpha-amylase: PRU_2685; alpha-amylase: PRU_1659.
L-Homoserine <=> O-Succinyl-L-homoserine. Succinyl-CoA + L-Homoserine <=> CoA + O-Succinyl-L-homoserine (R01777, EC 2.3.1.46). Catalysed by homoserine O-succinyltransferase/O-acetyltransferase: metA (PRU_0609).
Succinate <=> Fumarate. Quinone + Succinate <=> Hydroquinone + Fumarate (R02164, EC 1.3.5.1). Catalysed by succinate dehydrogenase flavoprotein subunit: PRU_2432; succinate dehydrogenase iron-sulfur subunit: PRU_2431; succinate dehydrogenase cytochrome b subunit: PRU_2433.
L-Threonine <=> Glycine. L-Threonine <=> Glycine + Acetaldehyde (R00751, EC 4.1.2.48). Catalysed by threonine aldolase: PRU_2214.
Aminofructose 6-phosphate <=> Iminoerythrose 4-phosphate. Aminofructose 6-phosphate + D-Ribose 5-phosphate <=> Iminoerythrose 4-phosphate + Sedoheptulose 7-phosphate (R06590, EC 2.2.1.1). Catalysed by transketolase: PRU_0393.
AMP <=> ADP. ATP + AMP <=> 2 ADP (R00127, EC 2.7.4.3). Catalysed by adenylate kinase: adk (PRU_2869).
IMP <=> 1-(5'-Phosphoribosyl)-5-formamido-4-imidazolecarboxamide. IMP + H2O <=> 1-(5'-Phosphoribosyl)-5-formamido-4-imidazolecarboxamide (R01127, EC 3.5.4.10). Catalysed by phosphoribosylaminoimidazolecarboxamide formyltransferase / IMP cyclohydrolase: PRU_1927.
IMP <=> Xanthosine 5'-phosphate. IMP + NAD+ + H2O <=> Xanthosine 5'-phosphate + NADH + H+ (R01130, EC 1.1.1.205). Catalysed by IMP dehydrogenase: guaB (PRU_0032).
Xanthosine 5'-phosphate <=> Xanthine. Xanthosine 5'-phosphate + Diphosphate <=> Xanthine + 5-Phospho-alpha-D-ribose 1-diphosphate (R02142, EC 2.4.2.22, 2.4.2.8). Catalysed by hypoxanthine phosphoribosyltransferase: hpt (PRU_2868); xanthine phosphoribosyltransferase: xpt (PRU_0581).
Xanthosine 5'-phosphate <=> Xanthosine. Xanthosine 5'-phosphate + H2O <=> Xanthosine + Orthophosphate (R02719, EC 3.1.3.5). Catalysed by 5'-nucleotidase: PRU_1923; 5'/3'-nucleotidase: surE (PRU_0018); 5'-nucleotidase / UDP-sugar diphosphatase: PRU_1666.
Xanthosine <=> Xanthine. Xanthosine + Orthophosphate <=> Xanthine + alpha-D-Ribose 1-phosphate (R02297, EC 2.4.2.1). Catalysed by purine-nucleoside phosphorylase: punA (PRU_0310).
L-Asparagine <=> L-Aspartate. ATP + L-Aspartate + Ammonia <=> AMP + Diphosphate + L-Asparagine (R00483, EC 6.3.1.1). Catalysed by aspartate--ammonia ligase: asnA (PRU_1711).
L-Asparagine <=> L-Aspartate. ATP + L-Aspartate + L-Glutamine + H2O <=> AMP + Diphosphate + L-Asparagine + L-Glutamate (R00578, EC 6.3.5.4). Catalysed by asparagine synthase (glutamine-hydrolysing): asnB (PRU_1978).
N-Acetylornithine <=> L-Ornithine. N-Acetylornithine + H2O <=> Acetate + L-Ornithine (R00669, EC 3.5.1.16). Catalysed by acetylornithine deacetylase: PRU_2920.
5-Phosphoribosylamine <=> 5-Phospho-alpha-D-ribose 1-diphosphate. 5-Phosphoribosylamine + Diphosphate + L-Glutamate <=> L-Glutamine + 5-Phospho-alpha-D-ribose 1-diphosphate + H2O (R01072, EC 2.4.2.14). Catalysed by amidophosphoribosyltransferase: PRU_0553, PRU_1973.
L-Leucine <=> 4-Methyl-2-oxopentanoate. L-Leucine + 2-Oxoglutarate <=> 4-Methyl-2-oxopentanoate + L-Glutamate (R01090, EC 2.6.1.42). Catalysed by branched-chain amino acid aminotransferase: ilvE.
alpha-D-Glucose <=> beta-D-Glucose (R01602, EC 5.1.3.3). Catalysed by aldose 1-epimerase: galM_1 (PRU_0424), galM_2 (PRU_0427).
beta-D-Glucose <=> beta-D-Glucose 6-phosphate. ATP + beta-D-Glucose <=> ADP + beta-D-Glucose 6-phosphate (R01600, EC 2.7.1.2). Catalysed by glucokinase: glkA, PRU_0395, PRU_1688, PRU_1689, PRU_1690, PRU_2364.
alpha-D-Glucose <=> alpha-D-Glucose 6-phosphate. ATP + alpha-D-Glucose <=> ADP + alpha-D-Glucose 6-phosphate (R01786, EC 2.7.1.2). Catalysed by glucokinase: glkA, PRU_0395, PRU_1688, PRU_1689, PRU_1690, PRU_2364.
N-Acetylornithine <=> N-Acetyl-L-glutamate 5-semialdehyde. N-Acetylornithine + 2-Oxoglutarate <=> N-Acetyl-L-glutamate 5-semialdehyde + L-Glutamate (R02283, EC 2.6.1.11). Catalysed by acetylornithine/N-succinyldiaminopimelate aminotransferase: argD (PRU_2201).
Bilirubin beta-diglucuronide <=> D-Urobilinogen. Bilirubin beta-diglucuronide + 2 H2O + 3 Reduced acceptor <=> D-Urobilinogen + 2 D-Glucuronate + 3 Acceptor (R04979, EC 3.2.1.31). Catalysed by beta-glucuronidase: PRU_2313.
Prunasin <=> Mandelonitrile. Prunasin + H2O <=> Mandelonitrile + D-Glucose (R02558, EC 3.2.1.21). Catalysed by beta-glucosidase: bglX, PRU_1167, PRU_1812, PRU_1940, PRU_1956, PRU_2312, PRU_2590, PRU_2655, PRU_2693, PRU_2730, PRU_2786.
Prunasin <=> Amygdalin. Prunasin + D-Glucose <=> Amygdalin + H2O (R02985, EC 3.2.1.21). Catalysed by beta-glucosidase: bglX, PRU_1167, PRU_1812, PRU_1940, PRU_1956, PRU_2312, PRU_2590, PRU_2655, PRU_2693, PRU_2730, PRU_2786.
5-Phosphoribosylamine <=> 5'-Phosphoribosylglycinamide. ATP + 5-Phosphoribosylamine + Glycine <=> ADP + Orthophosphate + 5'-Phosphoribosylglycinamide (R04144, EC 6.3.4.13). Catalysed by phosphoribosylamine---glycine ligase: purD (PRU_1807).
5'-Phosphoribosylglycinamide <=> 5'-Phosphoribosyl-N-formylglycinamide. 10-Formyltetrahydrofolate + 5'-Phosphoribosylglycinamide <=> Tetrahydrofolate + 5'-Phosphoribosyl-N-formylglycinamide (R04325, EC 2.1.2.2). Catalysed by phosphoribosylglycinamide formyltransferase 1: purN (PRU_2043).
5'-Phosphoribosyl-N-formylglycinamide <=> 2-(Formamido)-N1-(5'-phosphoribosyl)acetamidine. ATP + 5'-Phosphoribosyl-N-formylglycinamide + L-Glutamine + H2O <=> ADP + Orthophosphate + 2-(Formamido)-N1-(5'-phosphoribosyl)acetamidine + L-Glutamate (R04463, EC 6.3.5.3). Catalysed by phosphoribosylformylglycinamidine synthase: purL (PRU_2663).
2-(Formamido)-N1-(5'-phosphoribosyl)acetamidine <=> Aminoimidazole ribotide. ATP + 2-(Formamido)-N1-(5'-phosphoribosyl)acetamidine <=> ADP + Orthophosphate + Aminoimidazole ribotide (R04208, EC 6.3.3.1). Catalysed by phosphoribosylformylglycinamidine cyclo-ligase: PRU_0720.
5-Carboxyamino-1-(5-phospho-D-ribosyl)imidazole <=> 1-(5-Phospho-D-ribosyl)-5-amino-4-imidazolecarboxylate (R07405, EC 5.4.99.18). Catalysed by 5-(carboxyamino)imidazole ribonucleotide mutase: purE (PRU_2857).
1-(5-Phospho-D-ribosyl)-5-amino-4-imidazolecarboxylate <=> 1-(5'-Phosphoribosyl)-5-amino-4-(N-succinocarboxamide)-imidazole. ATP + 1-(5-Phospho-D-ribosyl)-5-amino-4-imidazolecarboxylate + L-Aspartate <=> ADP + Orthophosphate + 1-(5'-Phosphoribosyl)-5-amino-4-(N-succinocarboxamide)-imidazole (R04591, EC 6.3.2.6). Catalysed by phosphoribosylaminoimidazole-succinocarboxamide synthase: purC (PRU_0723).
1-(5'-Phosphoribosyl)-5-amino-4-(N-succinocarboxamide)-imidazole <=> 1-(5'-Phosphoribosyl)-5-amino-4-imidazolecarboxamide. 1-(5'-Phosphoribosyl)-5-amino-4-(N-succinocarboxamide)-imidazole <=> Fumarate + 1-(5'-Phosphoribosyl)-5-amino-4-imidazolecarboxamide (R04559, EC 4.3.2.2). Catalysed by adenylosuccinate lyase: purB (PRU_0056).
1-(5'-Phosphoribosyl)-5-amino-4-imidazolecarboxamide <=> 1-(5'-Phosphoribosyl)-5-formamido-4-imidazolecarboxamide. 10-Formyltetrahydrofolate + 1-(5'-Phosphoribosyl)-5-amino-4-imidazolecarboxamide <=> Tetrahydrofolate + 1-(5'-Phosphoribosyl)-5-formamido-4-imidazolecarboxamide (R04560, EC 2.1.2.3). Catalysed by phosphoribosylaminoimidazolecarboxamide formyltransferase / IMP cyclohydrolase: PRU_1927.
5'-Phosphoribosylglycinamide <=> 5'-Phosphoribosyl-N-formylglycinamide. Formate + ATP + 5'-Phosphoribosylglycinamide <=> ADP + Orthophosphate + 5'-Phosphoribosyl-N-formylglycinamide (R06974, EC 6.3.1.21). Catalysed by phosphoribosylglycinamide formyltransferase 2: purT (PRU_0175).
2-Octaprenyl-6-methoxy-1,4-benzoquinone <=> 2-Octaprenyl-3-methyl-6-methoxy-1,4-benzoquinone. 2-Octaprenyl-6-methoxy-1,4-benzoquinone + S-Adenosyl-L-methionine <=> 2-Octaprenyl-3-methyl-6-methoxy-1,4-benzoquinone + S-Adenosyl-L-homocysteine (R04990). Catalysed by demethylmenaquinone methyltransferase / 2-methoxy-6-polyprenyl-1,4-benzoquinol methylase: ubiE.
UDP-glucose <=> Amylose. UDP-glucose + Amylose <=> UDP + Amylose (R00292, EC 2.4.1.11). Catalysed by glycogen synthase: PRU_1660.
D-Fructose <=> D-Fructose 6-phosphate. ATP + D-Fructose <=> ADP + D-Fructose 6-phosphate (R00760, EC 2.7.1.4). Catalysed by fructokinase: PRU_2278, PRU_2638.
Sucrose <=> D-Fructose. Sucrose + H2O <=> D-Fructose + D-Glucose (R00801, EC 3.2.1.20, 3.2.1.26). Catalysed by alpha-glucosidase: PRU_0270, PRU_1635, PRU_2182; beta-fructofuranosidase: PRU_2275.
Enzyme N6-(dihydrolipoyl)lysine + NAD+ <=> Enzyme N6-(lipoyl)lysine + NADH + H+ (R07618, EC 1.8.1.4). Catalysed by dihydrolipoyl dehydrogenase: PRU_2044.

## Other genes on the map
ppdK (PRU_1512): pyruvate, phosphate dikinase [K01006; EC 2.7.9.1]
PRU_1417: hydrolase, carbon-nitrogen family [K12251; EC 3.5.1.53]

## Modules complete in this genome
Lysine biosynthesis, DAP aminotransferase pathway, aspartate => lysine (M00527)
Valine/isoleucine biosynthesis, pyruvate => valine / 2-oxobutanoate => isoleucine (M00019)
Cysteine biosynthesis, serine => cysteine (M00021)
Riboflavin biosynthesis, plants and bacteria, GTP => riboflavin/FMN/FAD (M00125)
Histidine biosynthesis, PRPP => histidine (M00026)
Pantothenate biosynthesis, valine/L-aspartate => pantothenate (M00119)
Leucine biosynthesis, 2-oxoisovalerate => 2-oxoisocaproate (M00432)
dTDP-L-Rha biosynthesis, Glc-1P => dTDP-L-Rha (M00793)
